AGORA2 Pseudomonas aeruginosa PADK2 CF510, a genome-scale metabolic model of Pseudomonas aeruginosa PADK2 CF510: subsystems with one or two reactions
Reactions are grouped by the subsystem they have in other AGORA2 strains.

Biosynthesis of 12-, 14- and 16-membered macrolides
1. 10-deoxymethymycin,reduced ferredoxin:oxygen oxidoreductase (methymycin-forming) (10DMMCNFDOR)
   10-Deoxymethymycin + H+ + NADPH + O2 -> H2O + Methymycin + NADP+  (cytoplasm)
   Genes: WP_003118117.1
2. 10-deoxymethymycin,reduced ferredoxin:oxygen oxidoreductase (neomethymycin-forming) (DOMFDOR)
   10-Deoxymethymycin + H+ + NADPH + O2 -> H2O + NADP+ + Neomethymycin  (cytoplasm)
   Genes: WP_003118117.1

Chlorocyclohexane and chlorobenzene degradation
1. 2-chloro-2,5-dihydro-5-oxofuran-2-acetate lyase (decyclizing) (2CLDHOFAL)
   2-Chloro-cis,cis-muconate + H+ <-> Hydrochloric Acid + trans-4-Carboxymethylenebut-2-en-4-olide  (cytoplasm)
   Genes: WP_003117193.1
2. (2R)-2-chloro-2,5-dihydro-5-oxofuran-2-acetate lyase (ring-opening) (2RCDHOFAL)
   2-Chloro-2,5-dihydro-5-oxofuran-2-acetate <-> 3-Chloro-cis,cis-muconate + H+  (cytoplasm)
   Genes: WP_003117193.1

Ascorbate and aldarate metabolism
1. 2-Dehydro-3-deoxy-L-arabinonate hydro-lyase (2DDPENTHL), EC 4.2.1.43
   2-Dehydro-3-deoxy-L-pentonate -> 2,5-Dioxopentanoate + H2O  (cytoplasm)
   Genes: CF510_RS62225 or WP_003096890.1 or CF510_RS62230
2. galactarate dehydratase (GALCTD), EC 4.2.1.42
   D-Galactarate -> 5-Dehydro-4-deoxy-D-glucarate + H2O  (cytoplasm)
   Genes: CF510_RS56800 or WP_003096179.1

Zeatin biosynthesis
1. 2-Isopentenyl-diphosphate:ATP delta2-isopentenyltransferase (2IPDPIPT)
   ATP + Dimethylallyl diphosphate + H+ <-> Isopentenyladenosine-5-triphosphate + Diphosphate  (cytoplasm)
   Genes: WP_003095197.1 or CF510_RS33955
2. 2-Isopentenyl-diphosphate:ADP delta2-isopentenyltransferase (IPDPIPT)
   ADP + Dimethylallyl diphosphate + H+ <-> Isopnetenyladenosine-5-diphosphate + Diphosphate  (cytoplasm)
   Genes: CF510_RS33955 or WP_003095197.1

Fluorobenzoate degradation
1. 3-fluorocatechol:oxygen 1,2-oxidoreductase (3FCHLOR)
   3-Fluorocatechol + O2 <-> 2-Fluoro-cis,cis-muconate + 2 H+  (cytoplasm)
   Genes: CF510_RS43550 or WP_003089863.1
2. 4-fluorocatechol:oxygen 1,2-oxidoreductase (4FCHLOR)
   4-Fluorocatechol + O2 <-> 3-Fluoro-cis,cis-muconate + 2 H+  (cytoplasm)
   Genes: CF510_RS43550 or WP_003089863.1

Toluene degradation
1. (3S)-3-Hydroxyacyl-CoA:NAD+ oxidoreductase (3HACOAOR)
   (Hydroxymethylphenyl)succinyl-CoA + NAD+ <-> Benzoylsuccinyl-CoA + H+ + NADH  (cytoplasm)
   Genes: CF510_RS56940 or CF510_RS58070 or WP_003116998.1 or WP_003117498.1 or WP_003118027.1 or CF510_RS52745 or WP_003117711.1 or CF510_RS43315 or CF510_RS46490
2. 4-Carboxymethyl-4-methylbut-2-en-1,4-olide methylmutase (CMMBMM)
   4-Methylmuconolactone <-> 3-Methylmuconolactone  (cytoplasm)
   Genes: WP_003106314.1

Carbon fixation pathways in prokaryotes
1. 3-Hydroxypropionyl-CoA hydro-lyase (3HPCOAHL)
   3-hydroxypropanoyl-CoA(4-) <-> H2O + acryloyl-CoA(4-)  (cytoplasm)
   Genes: CF510_RS56940 or WP_003117749.1 or CF510_RS41085 or WP_003116159.1 or WP_003114169.1 or CF510_RS35685 or WP_003086299.1 or WP_003087759.1 or CF510_RS47975 or CF510_RS50600 or WP_003101155.1 or CF510_RS58070 or CF510_RS35190 or WP_003091874.1 or WP_003116512.1 or WP_003117497.1 or WP_003114421.1 or WP_003087972.1 or WP_003117348.1 or WP_003091478.1 or CF510_RS38690
2. 3-Hydroxypropionyl-CoA Synthatase (3HPCOAS)
   3-hydroxypropanoyl-CoA(4-) + ADP + phosphate <-> 3-hydroxypropionate + ATP + CoA  (cytoplasm)
   Genes: CF510_RS40080

Plant polysaccharide degradation
1. UDP-apiose:apigenin 7-O-beta-D-glucoside 2-O-beta-D-apiofuranosyltransferase (ABGAFT)
   Apigenin 7-O-beta-D-glucoside + UDP-apiose <-> Apigenin 7-O-[beta-D-apiosyl-(1->2)-beta-D-glucoside] + H+ + UDP  (cytoplasm)
   Genes: CF510_RS60965

Phosphonate and phosphinate metabolism
1. 2 aminoethylphosphonate pyruvate transaminase (AEPPT), EC 2.6.1.37
   (2-Aminoethyl)phosphonate + Pyruvate -> L-alanine + Phosphonoacetaldehyde  (cytoplasm)
   Genes: CF510_RS33315

Atrazine degradation
1. biuret amidohydrolase (BUAMDH)
   Biuret + H2O <-> Allophanate + Ammonium  (cytoplasm)
   Genes: CF510_RS37680 or WP_003086490.1 or CF510_RS62445 or WP_003107059.1
2. Biuret amidohydrolase (BURTADH)
   Biuret + H2O + H+ <-> CO2 + Ammonium + Urea  (cytoplasm)
   Genes: WP_003107059.1 or CF510_RS37680 or CF510_RS62445 or WP_003086490.1

C5-branched dibasic acid metabolism
1. (3S)-citryl-CoA oxaloacetate-lyase (acetyl-CoA-forming) (CCOAOAAL)
   (3S)-Citryl-CoA <-> Acetyl-CoA + H+ + Oxaloacetate  (cytoplasm)
   Genes: CF510_RS57820 or WP_003113994.1

Caffeine metabolism
1. Caffeoyl-CoA:quinate O-(hydroxycinnamoyl)transferase (CCOAQNTHCT)
   Caffeoyl-CoA + Quinate <-> Chlorogenate + CoA + H+  (cytoplasm)
   Genes: CF510_RS45545

Chondroitin sulfate degradation
1. 4-Deoxy-beta-D-gluc-4-enuronosyl-(1,3)-N-acetyl-D-galactosamine-6-sulfate 6-sulfohydrolase (DOBGAGSSH)
   4-Deoxy-beta-D-gluc-4-enuronosyl-(1,3)-N-acetyl-D-galactosamine 6-sulfate + H2O <-> 4-Deoxy-beta-D-gluc-4-enuronosyl-(1,3)-N-acetyl-D-galactosamine + H+ + sulfate  (cytoplasm)
   Genes: WP_003117398.1

Diterpenoid biosynthesis
1. (Gibberellin-9),2-oxoglutarate:oxygen oxidoreductase (3beta-hydroxylating) (G92OGLUOR)
   2-Oxoglutarate + Gibberellin A9 + O2 <-> CO2 + Gibberellin A4 + Succinate  (cytoplasm)
   Genes: WP_003114311.1
2. (Gibberellin-20),2-oxoglutarate:oxygen oxidoreductase (3beta-hydroxylating) (GOGOR)
   2-Oxoglutarate + Gibberellin 20 + O2 -> CO2 + Gibberellin 1 + Succinate  (cytoplasm)
   Genes: WP_003114311.1

tRNA Charging
1. glutamyl-tRNA reductase (GLUTRR), EC 1.2.1.70
   L-Glutamyl-tRNA(Glu) + H+ + NADPH -> L-Glutamate 1-semialdehyde + NADP+ + tRNA (Glu)  (cytoplasm)
   Genes: WP_003095001.1 or CF510_RS48740
2. Glutamyl-tRNA synthetase (GLUTRS), EC 6.1.1.17
   ATP + L-glutamate + tRNA (Glu) -> AMP + L-Glutamyl-tRNA(Glu) + Diphosphate  (cytoplasm)
   Genes: CF510_RS38965

Geraniol degradation
1. geranial:NAD+ oxidoreductase (GRNLOR)
   H2O + NAD+ + trans-Citral <-> Geranic acid + 2 H+ + NADH  (cytoplasm)
   Genes: WP_003111187.1 or CF510_RS51195 or CF510_RS39070
2. 3-hydroxy-5-methylhex-4-enoyl-CoA:NAD+ oxidoreductase (HMHOR)
   3-Hydroxy-5-methylhex-4-enoyl-CoA + NAD+ <-> 5-Methyl-3-oxo-4-hexenoyl-CoA + H+ + NADH  (cytoplasm)
   Genes: WP_003117711.1 or CF510_RS46490 or CF510_RS43315 or CF510_RS52745 or WP_003117498.1 or WP_003118027.1 or CF510_RS56940 or WP_003116998.1 or CF510_RS58070

Xylene degradation
1. 2-Hydroxy-6-oxo-7-methylocta-2,4-dienoate acylhydrolase (HMODAH)
   2-Hydroxy-6-oxo-7-methylocta-2,4-dienoate + H2O <-> H+ + Isobutyrate, 2-Methylpropanoate + 2-Oxopent-4-enoate  (cytoplasm)
   Genes: CF510_RS51820
2. 2-hydroxymuconic semi-aldehyde (m-xylene) (HMSALD)
   Acetate + H+ + 2-Oxopent-4-enoate <-> 2-Hydroxy-6-oxo-hept-2,4-dienoate + H2O  (cytoplasm)
   Genes: CF510_RS51820

Arachidonic acid metabolism
1. Glutathione Peroxidase (HMR_0960), EC 1.11.1.9
   5(S)-HPETE(1-) + 2 Reduced glutathione -> 5(S)-HETE + Oxidized glutathione + H2O  (cytoplasm)
   Genes: CF510_RS33200 or WP_003109429.1 or WP_003116034.1 or WP_003090910.1

Biosynthesis of siderophore group nonribosomal peptides
1. isochorismatase (ICHORT), EC 3.3.2.1
   H2O + Isochorismate -> 2,3-Dihydro-2,3-dihydroxybenzoate + Pyruvate  (cytoplasm)
   Genes: WP_003118323.1 or CF510_RS53045 or CF510_RS39325

Taurine and hypotaurine metabolism
1. 3-Sulfoalanine Carboxy-Lyase (LCYSTCBOXL), EC 4.1.1.15, 4.1.1.29
   L-cysteate(1-) + H+ -> CO2 + Taurine  (cytoplasm)
   Genes: WP_003095365.1
2. L-arginine:taurine amidinotransferase (TAUAT)
   L-arginine + Taurine <-> Ornithine + Taurocyamine  (cytoplasm)
   Genes: WP_003090868.1 or CF510_RS40920

Histone phosphorylation
1. [Protein]-L-serine epimerase (LSERE)
   Protein serine <-> [Protein]-D-serine  (cytoplasm)
   Genes: WP_003117431.1 or CF510_RS48760
2. ATP:protein-L-histidine N(pi)-phosphotransferase (PHPT)
   ATP + Protein histidine -> ADP + H+ + Protein N-pros-phosphohistidine  (cytoplasm)
   Genes: WP_003085814.1 or CF510_RS39655

Limonene and pinene degradation
1. cis-2-Methyl-5-isopropylhexa-2,5-dienal dehydrogenase (MIPHDDH)
   cis-2-Methyl-5-isopropylhexa-2,5-dienal + H2O + NAD+ <-> cis-2-Methyl-5-isopropylhexa-2,5-dienoic acid + 2 H+ + NADH  (cytoplasm)
   Genes: WP_003111187.1 or CF510_RS51195 or CF510_RS39070
2. trans-2-Methyl-5-isopropylhexa-2,5-dienal dehydrogenase (TMIPHDH)
   H2O + NAD+ + trans-2-Methyl-5-isopropylhexa-2,5-dienal <-> 2 H+ + NADH + trans-2-Methyl-5-isopropylhexa-2,5-dienoic acid  (cytoplasm)
   Genes: WP_003111187.1 or CF510_RS39070 or CF510_RS51195

Primary amine metabolism
1. N-Methyl-2-oxoglutaramate methylamidohydrolase (MOGMAH)
   H2O + N-Methyl-2-oxoglutaramate <-> 2-Oxoglutarate + methylammonium  (cytoplasm)
   Genes: WP_003116192.1 or WP_003116523.1 or WP_003101313.1 or WP_003116175.1

Naphthalene degradation
1. Spore photoproduct lyase (EC 4.1.99.-) (NP2MSUCCS)
   2-Methylnaphthalene + Fumarate -> Naphthyl-2-methyl-succinic acid  (cytoplasm)
   Genes: WP_003093313.1 or WP_003118356.1

D-Arginine and D-ornithine metabolism
1. Ornithine racemase (ORNR)
   Ornithine <-> D-ornithinium(1+)  (cytoplasm)
   Genes: CF510_RS52745 or CF510_RS56940 or CF510_RS58070

Cyanoamino acid metabolism
1. (Z)-phenylacetaldehyde-oxime hydro-lyase (PACALDOHL)
   (Z)-Phenylacetaldehyde oxime <-> Benzyl cyanide + H2O  (cytoplasm)
   Genes: CF510_RS35450 or WP_003100010.1 or WP_003096515.1 or CF510_RS46060 or WP_003114362.1

Aminophosphonate metabolism
1. phosphonoacetaldehyde hydrolase (PACTH), EC 3.11.1.1
   H2O + Phosphonoacetaldehyde -> Acetaldehyde + phosphate  (cytoplasm)
   Genes: CF510_RS33320 or WP_003100114.1

CoA catabolism
1. (R)-Pantetheine Amidohydrolase (PNTEH), EC 3.5.1.92
   H2O + pantetheine -> cysteaminium + (R)-Pantothenate  (cytoplasm)
   Genes: CF510_RS45650 or WP_003112605.1

Oxidative phosphorylation
1. Inorganic Diphosphatase (PPA), EC 3.6.1.1
   H2O + Diphosphate -> H+ + 2 phosphate  (cytoplasm)
   Genes: CF510_RS59965 or WP_003093248.1

Bile acid synthesis
1. Palmitoyl Coenzyme A Hydrolase (RE1834C)
   choloyl-CoA(4-) + H2O -> Cholate + CoA + H+  (cytoplasm)
   Genes: CF510_RS40080
2. Alcohol Dehydrogenase Bile Acid Biosynthesis (r0739)
   NAD+ + 5beta-cholestane-3alpha,7alpha,26-triol <-> H+ + NADH + 3alpha,7alpha-dihydroxy-5beta-cholestan-26-al  (cytoplasm)
   Genes: CF510_RS51570 or WP_014834086.1 or CF510_RS48515 or CF510_RS47875 or CF510_RS54245 or WP_003118209.1 or CF510_RS56930 or CF510_RS0131835 or WP_003113749.1 or WP_003116876.1 or WP_003117413.1

Isoquinoline alkaloid biosynthesis
1. (R)-reticuline:NADP+ oxidoreductase (RTCLNOR)
   1,2-Dehydroreticulinium + NADPH <-> NADP+ + (R)-Reticuline  (cytoplasm)
   Genes: WP_003118363.1 or WP_003118351.1

Transport
1. Trimethylamine N-oxide transport via proton symport, reversible, periplasmatic (TMAOt2rpp)
   H+ [periplasm] + Trimethylamine N-oxide [periplasm] <-> H+ [cytoplasm] + Trimethylamine N-oxide [cytoplasm]